One subsystem of lane121s003951_bin.1.p (franciscozorrilla/soil_auxo), a genome-scale metabolic model of an organism or community that the file does not name: 8 reactions and 6 genes.
The model file names no subsystems; reactions are grouped by the subsystem or pathway that their identifiers have in BiGG, VMH, KEGG or MetaCyc, so a group may be only a fragment of its pathway.

1. 2-dehydro-3-deoxy-phosphogluconate aldolase, EC 4.1.2.14, 4.1.2.55
   2-Dehydro-3-deoxy-D-gluconate 6-phosphate → Glyceraldehyde 3-phosphate + Pyruvate  (cytosol)
   Genes: NODE_24_length_77503_cov_201_842585_11

2. Transaldolase, EC 2.2.1.2
   Glyceraldehyde 3-phosphate + Sedoheptulose 7-phosphate ⇌ D-Erythrose 4-phosphate + D-Fructose 6-phosphate  (cytosol)

3. Transketolase, EC 2.2.1.1
   D-Erythrose 4-phosphate + D-Xylulose 5-phosphate ⇌ D-Fructose 6-phosphate + Glyceraldehyde 3-phosphate  (cytosol)

4. Transketolase, EC 2.2.1.1
   Alpha-D-Ribose 5-phosphate + D-Xylulose 5-phosphate ⇌ Glyceraldehyde 3-phosphate + Sedoheptulose 7-phosphate  (cytosol)

5. Glucose 6-phosphate dehydrogenase, EC 1.1.1.363, 1.1.1.49
   D-Glucose 6-phosphate + NADP+ ⇌ 6-phospho-D-glucono-1,5-lactone + H+ + NADPH  (cytosol)
   Genes: NODE_21_length_84832_cov_193_810159_16

6. 6-phosphogluconolactonase, EC 3.1.1.31
   6-phospho-D-glucono-1,5-lactone + H2O → 6-Phospho-D-gluconate + H+  (cytosol)
   Genes: NODE_31_length_33509_cov_187_734177_2

7. Phosphogluconate dehydrogenase, EC 1.1.1.351, 1.1.1.44
   6-Phospho-D-gluconate + NADP+ → CO2 + NADPH + D-Ribulose 5-phosphate  (cytosol)
   Genes: NODE_5_length_209050_cov_156_947409_71

8. Ribose-5-phosphate isomerase, EC 5.3.1.6
   Alpha-D-Ribose 5-phosphate ⇌ D-Ribulose 5-phosphate  (cytosol)
   Genes: NODE_11_length_145342_cov_197_388999_82 or NODE_12_length_145280_cov_182_622446_11

Subsystem: Pentose phosphate pathway